# Microbial metabolism in diverse environments - Ferrigenium kumadai
KEGG pathway fku01120
Organism: Ferrigenium kumadai (Prokaryotes > Bacteria > Betaproteobacteria > Ferrigenium)
The steps and any description are KEGG's general ones. This genome's genes are matched to them by orthology.
Class: Pathway map

[Pentose phosphate pathway, oxidative phase, glucose-6P => ribulose-5P (module M00006, complete in this genome)]
1. beta-D-Glucose 6-phosphate <=> D-Glucono-1,5-lactone 6-phosphate. beta-D-Glucose 6-phosphate + NADP+ <=> D-Glucono-1,5-lactone 6-phosphate + NADPH + H+ (R02736, EC 1.1.1.363, 1.1.1.49). Catalysed by glucose-6-phosphate 1-dehydrogenase: zwf (FGKAn22_20470). Alternatively: beta-D-Glucose 6-phosphate + NAD+ <=> D-Glucono-1,5-lactone 6-phosphate + NADH + H+ (R10907, EC 1.1.1.363). Catalysed by glucose-6-phosphate 1-dehydrogenase: zwf.
2. D-Glucono-1,5-lactone 6-phosphate <=> 6-Phospho-D-gluconate. D-Glucono-1,5-lactone 6-phosphate + H2O <=> 6-Phospho-D-gluconate (R02035, EC 3.1.1.31). Catalysed by 6-phosphogluconolactonase: FGKAn22_20490.
3. 6-Phospho-D-gluconate <=> D-Ribulose 5-phosphate. 6-Phospho-D-gluconate + NADP+ <=> D-Ribulose 5-phosphate + CO2 + NADPH + H+ (R01528, EC 1.1.1.44). Catalysed by 6-phosphogluconate dehydrogenase: FGKAn22_20480. Alternatively: 6-Phospho-D-gluconate + NAD+ <=> D-Ribulose 5-phosphate + CO2 + NADH + H+ (R10221, EC 1.1.1.343). Catalysed by 6-phosphogluconate dehydrogenase: FGKAn22_20480.

[CAM (Crassulacean acid metabolism), dark (module M00168, complete in this genome)]
1. Phosphoenolpyruvate + CO2 <=> Oxaloacetate. Orthophosphate + Oxaloacetate <=> H2O + Phosphoenolpyruvate + CO2 (R00345, EC 4.1.1.31). Catalysed by phosphoenolpyruvate carboxylase: ppc (FGKAn22_02900).
2. Oxaloacetate <=> (S)-Malate. (S)-Malate + NAD+ <=> Oxaloacetate + NADH + H+ (R00342, EC 1.1.1.37). Catalysed by malate dehydrogenase: mdh (FGKAn22_13640).

[CAM (Crassulacean acid metabolism), light (module M00169, complete in this genome)]
1. (S)-Malate <=> Pyruvate + CO2. (S)-Malate + NADP+ <=> Pyruvate + CO2 + NADPH + H+ (R00216, EC 1.1.1.40). Catalysed by malate dehydrogenase (oxaloacetate-decarboxylating)(NADP+): maeB (FGKAn22_19880).
2. Pyruvate <=> Phosphoenolpyruvate. ATP + Pyruvate + Orthophosphate <=> AMP + Phosphoenolpyruvate + Diphosphate (R00206, EC 2.7.9.1). Catalysed by pyruvate, orthophosphate dikinase: FGKAn22_22880.

[Reductive citrate cycle (Arnon-Buchanan cycle) (module M00173, partly present)]
1. Acetyl-CoA <=> Pyruvate. 2 Reduced ferredoxin + Acetyl-CoA + CO2 + 2 H+ <=> 2 Oxidized ferredoxin + Pyruvate + CoA (R01196, EC 1.2.7.1, 1.2.7.11). Catalysed by pyruvate ferredoxin oxidoreductase alpha subunit: porA (FGKAn22_11190); pyruvate ferredoxin oxidoreductase beta subunit: FGKAn22_11200; pyruvate ferredoxin oxidoreductase gamma subunit: FGKAn22_11180; 2-oxoglutarate/2-oxoacid ferredoxin oxidoreductase subunit alpha: FGKAn22_13650; 2-oxoglutarate/2-oxoacid ferredoxin oxidoreductase subunit beta: FGKAn22_13660; pyruvate-ferredoxin/flavodoxin oxidoreductase: FGKAn22_01720. Alternatively: Pyruvate + CoA + Oxidized flavodoxin <=> Acetyl-CoA + CO2 + Reduced flavodoxin (R10866, EC 1.2.8.1). Catalysed by pyruvate-ferredoxin/flavodoxin oxidoreductase: FGKAn22_01720.
2. Pyruvate <=> Phosphoenolpyruvate. ATP + Pyruvate + H2O <=> AMP + Phosphoenolpyruvate + Orthophosphate (R00199, EC 2.7.9.2). Catalysed by pyruvate, water dikinase: ppsA_1 (FGKAn22_01790), ppsA_2 (FGKAn22_12190). Alternatively: Reaction R00206 (FGKAn22_22880), as in step 2 of module M00169.
3. Phosphoenolpyruvate <=> Oxaloacetate. Reaction R00345 (ppc), as in step 1 of module M00168.
4. Oxaloacetate <=> (S)-Malate. Reaction R00342 (mdh), as in step 2 of module M00168.
5. (S)-Malate <=> Fumarate. (S)-Malate <=> Fumarate + H2O (R01082, EC 4.2.1.2). Catalysed by fumarate hydratase, class II: fumC (FGKAn22_10060).
6. Fumarate <=> Succinate. Quinone + Succinate <=> Hydroquinone + Fumarate (R02164, EC 1.3.5.1). Catalysed by succinate dehydrogenase flavoprotein subunit: sdhA (FGKAn22_13590); succinate dehydrogenase iron-sulfur subunit: sdhB (FGKAn22_13580); succinate dehydrogenase cytochrome b subunit: sdhC (FGKAn22_13610); succinate dehydrogenase membrane anchor subunit: sdhD (FGKAn22_13600).
7. Succinate <=> Succinyl-CoA. ATP + Succinate + CoA <=> ADP + Orthophosphate + Succinyl-CoA (R00405, EC 6.2.1.5). Catalysed by succinyl-CoA synthetase alpha subunit: sucD (FGKAn22_17410); succinyl-CoA synthetase beta subunit: sucC (FGKAn22_17420).
8. Succinyl-CoA <=> 2-Oxoglutarate. 2 Reduced ferredoxin + Succinyl-CoA + CO2 + 2 H+ <=> 2 Oxidized ferredoxin + 2-Oxoglutarate + CoA (R01197, EC 1.2.7.11, 1.2.7.3). Catalysed by 2-oxoglutarate/2-oxoacid ferredoxin oxidoreductase subunit alpha: FGKAn22_13650; 2-oxoglutarate/2-oxoacid ferredoxin oxidoreductase subunit beta: FGKAn22_13660.
9. 2-Oxoglutarate <=> Isocitrate. Isocitrate + NADP+ <=> 2-Oxoglutarate + CO2 + NADPH + H+ (R00267, EC 1.1.1.42). Catalysed by isocitrate dehydrogenase: icd (FGKAn22_05400).
10. Isocitrate <=> cis-Aconitate. Isocitrate <=> cis-Aconitate + H2O (R01900, EC 4.2.1.3). Catalysed by aconitate hydratase: rpfA (FGKAn22_10070).
11. cis-Aconitate <=> Citrate. Citrate <=> cis-Aconitate + H2O (R01325, EC 4.2.1.3). Catalysed by aconitate hydratase: rpfA.
12. Citrate <=> (3S)-Citryl-CoA. Reaction R01322. No gene is listed for this step.
13. (3S)-Citryl-CoA <=> Oxaloacetate + Acetyl-CoA. Reaction R00354. No gene is listed for this step.

[Reductive pentose phosphate cycle (Calvin cycle) (module M00165, partly present)]
1. CO2 + D-Ribulose 1,5-bisphosphate <=> 3-Phospho-D-glycerate. D-Ribulose 1,5-bisphosphate + CO2 + H2O <=> 2 3-Phospho-D-glycerate (R00024, EC 4.1.1.39). Catalysed by ribulose-bisphosphate carboxylase large chain: cbbM (FGKAn22_00280).
2. 3-Phospho-D-glycerate <=> 3-Phospho-D-glyceroyl phosphate. ATP + 3-Phospho-D-glycerate <=> ADP + 3-Phospho-D-glyceroyl phosphate (R01512, EC 2.7.2.3). Catalysed by phosphoglycerate kinase: pgk (FGKAn22_00180).
3. 3-Phospho-D-glyceroyl phosphate <=> D-Glyceraldehyde 3-phosphate. D-Glyceraldehyde 3-phosphate + Orthophosphate + NAD+ <=> 3-Phospho-D-glyceroyl phosphate + NADH + H+ (R01061, EC 1.2.1.12). Catalysed by glyceraldehyde 3-phosphate dehydrogenase (phosphorylating): gapA (FGKAn22_00170).
4. D-Glyceraldehyde 3-phosphate <=> Glycerone phosphate (R01015, EC 5.3.1.1). Catalysed by triosephosphate isomerase (TIM): tpiA (FGKAn22_07380).
5. D-Glyceraldehyde 3-phosphate + Glycerone phosphate <=> D-Fructose 1,6-bisphosphate. D-Fructose 1,6-bisphosphate <=> Glycerone phosphate + D-Glyceraldehyde 3-phosphate (R01068, EC 4.1.2.13). Catalysed by fructose-bisphosphate aldolase, class II: FGKAn22_00200; fructose-bisphosphate aldolase, class I: FGKAn22_14920.
6. D-Fructose 1,6-bisphosphate <=> D-Fructose 6-phosphate. D-Fructose 1,6-bisphosphate + H2O <=> D-Fructose 6-phosphate + Orthophosphate (R00762, EC 3.1.3.11). Catalysed by fructose-1,6-bisphosphatase I: fbp (FGKAn22_00310).
7. D-Fructose 6-phosphate + D-Glyceraldehyde 3-phosphate <=> D-Erythrose 4-phosphate + D-Xylulose 5-phosphate (R01067, EC 2.2.1.1). Catalysed by transketolase: tktA (FGKAn22_00160).
8. D-Erythrose 4-phosphate + Glycerone phosphate <=> Sedoheptulose 1,7-bisphosphate. Sedoheptulose 1,7-bisphosphate <=> Glycerone phosphate + D-Erythrose 4-phosphate (R01829, EC 4.1.2.13). Catalysed by fructose-bisphosphate aldolase, class II: FGKAn22_00200; fructose-bisphosphate aldolase, class I: FGKAn22_14920.
9. From the product of step 7: D-Erythrose 4-phosphate + D-Fructose 6-phosphate <=> Sedoheptulose 7-phosphate + D-Glyceraldehyde 3-phosphate. Reaction R08575. No gene is listed for this step.
10. From the product of step 8: Sedoheptulose 1,7-bisphosphate <=> Sedoheptulose 7-phosphate. Reaction R01845. No gene is listed for this step.
11. Sedoheptulose 7-phosphate + D-Glyceraldehyde 3-phosphate <=> D-Ribose 5-phosphate + D-Xylulose 5-phosphate (R01641, EC 2.2.1.1). Catalysed by transketolase: tktA.
12. D-Ribose 5-phosphate <=> D-Ribulose 5-phosphate (R01056, EC 5.3.1.6). Catalysed by ribose 5-phosphate isomerase A: rpiA (FGKAn22_22540).
13. From the product of step 11: D-Xylulose 5-phosphate <=> D-Ribulose 5-phosphate. D-Ribulose 5-phosphate <=> D-Xylulose 5-phosphate (R01529, EC 5.1.3.1). Catalysed by ribulose-phosphate 3-epimerase: rpe (FGKAn22_03050).
14. D-Ribulose 5-phosphate <=> D-Ribulose 1,5-bisphosphate. ATP + D-Ribulose 5-phosphate <=> ADP + D-Ribulose 1,5-bisphosphate (R01523, EC 2.7.1.19). Catalysed by phosphoribulokinase: prk (FGKAn22_22750).

[Pentose phosphate pathway (Pentose phosphate cycle) (module M00004, partly present)]
1. beta-D-Glucose 6-phosphate <=> D-Glucono-1,5-lactone 6-phosphate. Reaction R02736 (zwf), as in step 1 of module M00006. Alternatively: Reaction R10907 (zwf), as in step 1 of module M00006.
2. D-Glucono-1,5-lactone 6-phosphate <=> 6-Phospho-D-gluconate. Reaction R02035 (FGKAn22_20490), as in step 2 of module M00006.
3. 6-Phospho-D-gluconate <=> D-Ribulose 5-phosphate. Reaction R01528 (FGKAn22_20480), as in step 3 of module M00006. Alternatively: Reaction R10221 (FGKAn22_20480), as in step 3 of module M00006.
4. D-Ribulose 5-phosphate <=> D-Xylulose 5-phosphate. Reaction R01529 (rpe), as in step 13 of module M00165.
5. From the product of step 3: D-Ribulose 5-phosphate <=> D-Ribose 5-phosphate. Reaction R01056 (rpiA), as in step 12 of module M00165.
6. D-Ribose 5-phosphate + D-Xylulose 5-phosphate <=> Sedoheptulose 7-phosphate + D-Glyceraldehyde 3-phosphate. Reaction R01641 (tktA), as in step 11 of module M00165.
7. Sedoheptulose 7-phosphate + D-Glyceraldehyde 3-phosphate <=> D-Erythrose 4-phosphate + D-Fructose 6-phosphate. Reaction R08575. No gene is listed for this step.
8. D-Erythrose 4-phosphate + D-Xylulose 5-phosphate <=> D-Fructose 6-phosphate + D-Glyceraldehyde 3-phosphate. Reaction R01067 (tktA), as in step 7 of module M00165.
9. D-Fructose 6-phosphate <=> alpha-D-Glucose 6-phosphate. alpha-D-Glucose 6-phosphate <=> D-Fructose 6-phosphate (R13199, EC 5.3.1.9). Catalysed by glucose-6-phosphate isomerase: pgi (FGKAn22_12620).
10. alpha-D-Glucose 6-phosphate <=> beta-D-Glucose 6-phosphate (R02739, EC 5.1.3.15, 5.3.1.9). Catalysed by glucose-6-phosphate 1-epimerase: FGKAn22_21440; glucose-6-phosphate isomerase: pgi.

[Further reactions]
- Acetyl-CoA <=> Malonyl-CoA. ATP + Acetyl-CoA + HCO3- <=> ADP + Orthophosphate + Malonyl-CoA (R00742, EC 6.4.1.2). Catalysed by acetyl-CoA carboxylase, biotin carboxylase subunit: accC (FGKAn22_22840); acetyl-CoA carboxylase carboxyl transferase subunit alpha: accA (FGKAn22_15370); acetyl-CoA carboxylase carboxyl transferase subunit beta: accD (FGKAn22_08460); acetyl-CoA carboxylase biotin carboxyl carrier protein: fabE (FGKAn22_22830).
- Propenoyl-CoA <=> Propanoyl-CoA. Propanoyl-CoA + NADP+ <=> Propenoyl-CoA + NADPH + H+ (R00919, EC 1.3.1.-). Catalysed by acrylyl-CoA reductase (NADPH): yhfP (FGKAn22_13520).
- (S)-3-Hydroxybutanoyl-CoA <=> Acetoacetyl-CoA. (S)-3-Hydroxybutanoyl-CoA + NAD+ <=> Acetoacetyl-CoA + NADH + H+ (R01975, EC 1.1.1.35). Catalysed by 3-hydroxyacyl-CoA dehydrogenase: fadB (FGKAn22_08170).
- Acetoacetyl-CoA <=> Acetyl-CoA. 2 Acetyl-CoA <=> CoA + Acetoacetyl-CoA (R00238, EC 2.3.1.16). Catalysed by acetyl-CoA acyltransferase: fadA (FGKAn22_08190).
- 2-Hydroxymuconate <=> gamma-Oxalocrotonate (R03966, EC 5.3.2.6). Catalysed by 4-oxalocrotonate tautomerase: FGKAn22_00810.
- 2-Hydroxy-5-methyl-cis,cis-muconate <=> 2-Oxo-5-methyl-cis-muconate (R05389, EC 5.3.2.6). Catalysed by 4-oxalocrotonate tautomerase: FGKAn22_00810.
- Oxaloacetate + Acetyl-CoA <=> Citrate. Citrate + CoA <=> Acetyl-CoA + H2O + Oxaloacetate (R00351, EC 2.3.3.1). Catalysed by citrate synthase: gltA (FGKAn22_13560), FGKAn22_23030.
- Isocitrate <=> Oxalosuccinate. Isocitrate + NADP+ <=> Oxalosuccinate + NADPH + H+ (R01899, EC 1.1.1.42). Catalysed by isocitrate dehydrogenase: icd.
- Oxalosuccinate <=> 2-Oxoglutarate. Oxalosuccinate <=> 2-Oxoglutarate + CO2 (R00268, EC 1.1.1.42). Catalysed by isocitrate dehydrogenase: icd.
- 2-Oxoglutarate <=> L-Glutamate. L-Glutamate + NADP+ + H2O <=> 2-Oxoglutarate + Ammonia + NADPH + H+ (R00248, EC 1.4.1.13). Catalysed by glutamate synthase (NADPH) large chain: gltB (FGKAn22_01230); glutamate synthase (NADPH) small chain: gltD (FGKAn22_01240).
- Glycine <=> L-Serine. 5,10-Methylenetetrahydrofolate + Glycine + H2O <=> Tetrahydrofolate + L-Serine (R00945, EC 2.1.2.1). Catalysed by glycine hydroxymethyltransferase: glyA1 (FGKAn22_19170).
- 2-Phospho-D-glycerate <=> Phosphoenolpyruvate. 2-Phospho-D-glycerate <=> Phosphoenolpyruvate + H2O (R00658, EC 4.2.1.11). Catalysed by enolase 1/2/3: eno (FGKAn22_09280).
- trans-Cinnamate <=> cis-3-(3-Carboxyethenyl)-3,5-cyclohexadiene-1,2-diol. trans-Cinnamate + Oxygen + NADH + H+ <=> cis-3-(3-Carboxyethenyl)-3,5-cyclohexadiene-1,2-diol + NAD+ (R06783, EC 1.14.12.19). Catalysed by 3-phenylpropionate/trans-cinnamate dioxygenase ferredoxin reductase component: FGKAn22_16600.
- 3-Oxoadipyl-CoA <=> Succinyl-CoA. Succinyl-CoA + Acetyl-CoA <=> CoA + 3-Oxoadipyl-CoA (R00829, EC 2.3.1.16). Catalysed by acetyl-CoA acyltransferase: fadA.
- Acetate <=> Acetyl phosphate. ATP + Acetate <=> ADP + Acetyl phosphate (R00315, EC 2.7.2.1). Catalysed by acetate kinase: FGKAn22_05750.
- Acetate <=> Acetyl-CoA. ATP + Acetate + CoA <=> AMP + Diphosphate + Acetyl-CoA (R00235, EC 6.2.1.1). Catalysed by acetyl-CoA synthetase: acsA (FGKAn22_09250).
- 10-Formyltetrahydrofolate <=> 5,10-Methenyltetrahydrofolate. 5,10-Methenyltetrahydrofolate + H2O <=> 10-Formyltetrahydrofolate + H+ (R01655, EC 3.5.4.9). Catalysed by methylenetetrahydrofolate dehydrogenase (NADP+) / methenyltetrahydrofolate cyclohydrolase: folD1 (FGKAn22_09370).
- 5,10-Methenyltetrahydrofolate <=> 5,10-Methylenetetrahydrofolate. 5,10-Methylenetetrahydrofolate + NADP+ <=> 5,10-Methenyltetrahydrofolate + NADPH (R01220, EC 1.5.1.5). Catalysed by methylenetetrahydrofolate dehydrogenase (NADP+) / methenyltetrahydrofolate cyclohydrolase: folD1.
- 5,10-Methylenetetrahydrofolate <=> 5-Methyltetrahydrofolate. 5-Methyltetrahydrofolate + NAD+ <=> 5,10-Methylenetetrahydrofolate + NADH + H+ (R07168, EC 1.5.1.54). Catalysed by methylenetetrahydrofolate reductase (NADH): metF (FGKAn22_02060).
- (2R)-3-Sulfolactate <=> 3-Sulfopyruvate. (2R)-3-Sulfolactate + NAD+ <=> 3-Sulfopyruvate + NADH + H+ (R07136, EC 1.1.1.37). Catalysed by malate dehydrogenase: mdh.
- L-Aspartate <=> 4-Phospho-L-aspartate. ATP + L-Aspartate <=> ADP + 4-Phospho-L-aspartate (R00480, EC 2.7.2.4). Catalysed by aspartate kinase: FGKAn22_10370.
- 4-Phospho-L-aspartate <=> L-Aspartate 4-semialdehyde. L-Aspartate 4-semialdehyde + Orthophosphate + NADP+ <=> 4-Phospho-L-aspartate + NADPH + H+ (R02291, EC 1.2.1.11). Catalysed by aspartate-semialdehyde dehydrogenase: asd (FGKAn22_08380).
- D-Fructose 6-phosphate <=> D-Fructose 1,6-bisphosphate. ATP + D-Fructose 6-phosphate <=> ADP + D-Fructose 1,6-bisphosphate (R00756, EC 2.7.1.11). Catalysed by ATP-dependent phosphofructokinase / diphosphate-dependent phosphofructokinase: pfp (FGKAn22_09390).
- Sulfate <=> Adenylyl sulfate. ATP + Sulfate <=> Diphosphate + Adenylyl sulfate (R00529, EC 2.7.7.4). Catalysed by sulfate adenylyltransferase subunit 1: cysN (FGKAn22_17880); sulfate adenylyltransferase subunit 2: cysD (FGKAn22_17890).
- 3'-Phosphoadenylyl sulfate <=> Sulfite. Thioredoxin + 3'-Phosphoadenylyl sulfate <=> Thioredoxin disulfide + Sulfite + Adenosine 3',5'-bisphosphate (R02021, EC 1.8.4.8). Catalysed by phosphoadenosine phosphosulfate reductase: FGKAn22_17900.
- Sulfite <=> Hydrogen sulfide. Hydrogen sulfide + 3 NADP+ + 3 H2O <=> Sulfite + 3 NADPH + 3 H+ (R00858, EC 1.8.1.2). Catalysed by sulfite reductase (NADPH) hemoprotein beta-component: cysI (FGKAn22_17920).
- (Z)-But-2-ene-1,2,3-tricarboxylate <=> (2S,3R)-3-Hydroxybutane-1,2,3-tricarboxylate. (2S,3R)-3-Hydroxybutane-1,2,3-tricarboxylate <=> (Z)-But-2-ene-1,2,3-tricarboxylate + H2O (R04425, EC 4.2.1.99). Catalysed by aconitate hydratase A / 2-methylisocitrate dehydratase: rpfA.
- Acetylene <=> Ethylene. Acetylene + Reduced ferredoxin + 2 H+ + ATP + H2O <=> Ethylene + Oxidized ferredoxin + ADP + Orthophosphate (R05496, EC 1.18.6.1). Catalysed by nitrogenase molybdenum-iron protein alpha chain: nifD (FGKAn22_10710); nitrogenase iron protein NifH: nifH (FGKAn22_10700); nitrogenase molybdenum-iron protein beta chain: FGKAn22_10720.
- Pyruvate <=> Phosphoenolpyruvate. ATP + Pyruvate <=> ADP + Phosphoenolpyruvate (R00200, EC 2.7.1.40). Catalysed by pyruvate kinase: pyk (FGKAn22_00190).
- Pyruvate <=> Acetyl-CoA. Pyruvate + CoA + NAD+ <=> Acetyl-CoA + CO2 + NADH + H+ (R00209, EC 1.2.1.104). Catalysed by pyruvate dehydrogenase E1 component: aceE (FGKAn22_22300); dihydrolipoyl dehydrogenase: lpdA (FGKAn22_20130); pyruvate dehydrogenase E2 component (dihydrolipoyllysine-residue acetyltransferase): pdhB (FGKAn22_22290).
- Pyruvate <=> Acetyl-CoA. Acetyl-CoA + Formate <=> CoA + Pyruvate (R00212, EC 2.3.1.54). Catalysed by formate C-acetyltransferase: FGKAn22_14590.
- L-Glutamate <=> L-Glutamine. 2 L-Glutamate + NADP+ <=> L-Glutamine + 2-Oxoglutarate + NADPH + H+ (R00114, EC 1.4.1.13). Catalysed by glutamate synthase (NADPH) large chain: gltB; glutamate synthase (NADPH) small chain: gltD.
- 2-Oxoglutarate <=> Succinyl-CoA. 2-Oxoglutarate + CoA + NAD+ <=> Succinyl-CoA + CO2 + NADH + H+ (R08549, EC 1.2.1.105). Catalysed by 2-oxoglutarate dehydrogenase E1 component: sucA (FGKAn22_13550); dihydrolipoyl dehydrogenase: lpdA; 2-oxoglutarate dehydrogenase E2 component (dihydrolipoamide succinyltransferase): odhB (FGKAn22_13530).
- L-Glutamate <=> L-Glutamyl-tRNA(Glu). tRNA(Glu) + L-Glutamate + ATP <=> L-Glutamyl-tRNA(Glu) + Diphosphate + AMP (R05578, EC 6.1.1.17). Catalysed by glutamyl-tRNA synthetase: gltX (FGKAn22_14170).
- L-Glutamyl-tRNA(Glu) <=> (S)-4-Amino-5-oxopentanoate. L-Glutamyl-tRNA(Glu) + NADPH + H+ <=> (S)-4-Amino-5-oxopentanoate + tRNA(Glu) + NADP+ (R04109, EC 1.2.1.70). Catalysed by glutamyl-tRNA reductase: hemA (FGKAn22_02750).
- (S)-4-Amino-5-oxopentanoate <=> 5-Aminolevulinate. 5-Aminolevulinate <=> (S)-4-Amino-5-oxopentanoate (R02272, EC 5.4.3.8). Catalysed by glutamate-1-semialdehyde 2,1-aminomutase: hemL (FGKAn22_01100), FGKAn22_23500.
- 5-Aminolevulinate <=> Porphobilinogen. 2 5-Aminolevulinate <=> Porphobilinogen + 2 H2O (R00036, EC 4.2.1.24). Catalysed by porphobilinogen synthase: hemB (FGKAn22_01120).
- Porphobilinogen <=> Hydroxymethylbilane. 4 Porphobilinogen + H2O <=> Hydroxymethylbilane + 4 Ammonia (R00084, EC 2.5.1.61). Catalysed by hydroxymethylbilane synthase: hemC (FGKAn22_02910).
- Hydroxymethylbilane <=> Uroporphyrinogen III. Hydroxymethylbilane <=> Uroporphyrinogen III + H2O (R03165, EC 4.2.1.75). Catalysed by uroporphyrinogen-III synthase: FGKAn22_02920.
- Uroporphyrinogen III <=> Precorrin 2. 2 S-Adenosyl-L-methionine + Uroporphyrinogen III <=> 2 S-Adenosyl-L-homocysteine + Precorrin 2 (R03194, EC 2.1.1.107). Catalysed by uroporphyrin-III C-methyltransferase / precorrin-2 dehydrogenase / sirohydrochlorin ferrochelatase: cysG (FGKAn22_02800); uroporphyrin-III C-methyltransferase: FGKAn22_02930.
- Precorrin 2 <=> Sirohydrochlorin. Precorrin 2 + NAD+ <=> Sirohydrochlorin + NADH + H+ (R03947, EC 1.3.1.76). Catalysed by uroporphyrin-III C-methyltransferase / precorrin-2 dehydrogenase / sirohydrochlorin ferrochelatase: cysG.
- D-Fructose 6-phosphate <=> D-Erythrose 4-phosphate. D-Fructose 6-phosphate + Orthophosphate <=> Acetyl phosphate + D-Erythrose 4-phosphate + H2O (R00761, EC 4.1.2.22). Catalysed by xylulose-5-phosphate/fructose-6-phosphate phosphoketolase: FGKAn22_05740.
- D-Fructose 6-phosphate <=> D-Fructose 1,6-bisphosphate. Diphosphate + D-Fructose 6-phosphate <=> Orthophosphate + D-Fructose 1,6-bisphosphate (R00764, EC 2.7.1.90). Catalysed by ATP-dependent phosphofructokinase / diphosphate-dependent phosphofructokinase: pfp.
- D-Ribose 5-phosphate <=> 5-Phospho-alpha-D-ribose 1-diphosphate. ATP + D-Ribose 5-phosphate <=> AMP + 5-Phospho-alpha-D-ribose 1-diphosphate (R01049, EC 2.7.6.1). Catalysed by ribose-phosphate pyrophosphokinase: prs (FGKAn22_17650).
- D-Lysine <=> 6-Amino-2-oxohexanoate. D-Lysine + 2-Oxo acid <=> 6-Amino-2-oxohexanoate + D-Amino acid (R02851, EC 2.6.1.21). Catalysed by D-alanine transaminase: FGKAn22_19550.
- L-Serine <=> O-Acetyl-L-serine. L-Serine + Acetyl-CoA <=> O-Acetyl-L-serine + CoA (R00586, EC 2.3.1.30). Catalysed by serine O-acetyltransferase: cysE_1 (FGKAn22_06790), cysE_2 (FGKAn22_10420).
- Hydrogen sulfide + O-Acetyl-L-serine <=> Acetate + L-Cysteine. O-Acetyl-L-serine + Hydrogen sulfide <=> L-Cysteine + Acetate (R00897, EC 2.5.1.47). Catalysed by cysteine synthase: cysK_1 (FGKAn22_18350), cysK_2 (FGKAn22_21870).
- L-Serine <=> 5,10-Methylenetetrahydromethanopterin. L-Serine + 5,6,7,8-Tetrahydromethanopterin <=> 5,10-Methylenetetrahydromethanopterin + Glycine + H2O (R09099, EC 2.1.2.1). Catalysed by glycine hydroxymethyltransferase: glyA1.
- 2-Phospho-D-glycerate <=> 3-Phospho-D-glycerate (R01518, EC 5.4.2.12). Catalysed by 2,3-bisphosphoglycerate-independent phosphoglycerate mutase: gpmI (FGKAn22_03220).
- alpha-D-Glucose 6-phosphate <=> beta-D-Fructose 6-phosphate (R02740, EC 5.3.1.9). Catalysed by glucose-6-phosphate isomerase: pgi.
- 4-Hydroxybenzoate <=> Phenol. 4-Hydroxybenzoate <=> Phenol + CO2 (R01238, EC 4.1.1.61). Catalysed by flavin prenyltransferase: ubiX (FGKAn22_04060).
- L-Aspartate 4-semialdehyde <=> (2S,4S)-4-Hydroxy-2,3,4,5-tetrahydrodipicolinate. L-Aspartate 4-semialdehyde + Pyruvate <=> (2S,4S)-4-Hydroxy-2,3,4,5-tetrahydrodipicolinate + H2O (R10147, EC 4.3.3.7). Catalysed by 4-hydroxy-tetrahydrodipicolinate synthase: dapA (FGKAn22_06580).
- 3-Hydroxypimeloyl-CoA <=> 3-Oxopimeloyl-CoA. 3-Hydroxypimeloyl-CoA + NAD+ <=> 3-Oxopimeloyl-CoA + NADH + H+ (R05305, EC 1.1.1.35). Catalysed by 3-hydroxyacyl-CoA dehydrogenase: fadB.
- 3-Oxopimeloyl-CoA <=> Glutaryl-CoA. 3-Oxopimeloyl-CoA + CoA <=> Glutaryl-CoA + Acetyl-CoA (R05586, EC 2.3.1.16). Catalysed by acetyl-CoA acyltransferase: fadA.
- Ammonia <=> L-Glutamine. ATP + L-Glutamate + Ammonia <=> ADP + Orthophosphate + L-Glutamine (R00253, EC 6.3.1.2). Catalysed by glutamine synthetase: glnA (FGKAn22_00430).
- O-Succinyl-L-homoserine + Hydrogen sulfide <=> L-Homocysteine + Succinate (R01288, EC 2.5.1.-). Catalysed by O-succinylhomoserine sulfhydrylase: metZ (FGKAn22_08520).
- Hydrogen sulfide <=> Polysulfide. n Hydrogen sulfide + n Quinone <=> Polysulfide + n Hydroquinone (R10152, EC 1.8.5.4). Catalysed by sulfide:quinone oxidoreductase: sqr (FGKAn22_02820), FGKAn22_17830.
- Nitrogen <=> Ammonia. 16 ATP + Nitrogen + 8 Reduced ferredoxin + 8 H+ + 16 H2O <=> 16 Orthophosphate + 16 ADP + 8 Oxidized ferredoxin + 2 Ammonia + Hydrogen (R05185, EC 1.18.6.1). Catalysed by nitrogenase molybdenum-iron protein alpha chain: nifD; nitrogenase iron protein NifH: nifH; nitrogenase molybdenum-iron protein beta chain: FGKAn22_10720.
- D-Glucose 1-phosphate <=> UDP-glucose. UTP + D-Glucose 1-phosphate <=> Diphosphate + UDP-glucose (R00289, EC 2.7.7.9). Catalysed by UTP--glucose-1-phosphate uridylyltransferase: galU (FGKAn22_09940).
- UDP-glucose <=> UDP-glucuronate. UDP-glucose + H2O + 2 NAD+ <=> UDP-glucuronate + 2 NADH + 2 H+ (R00286, EC 1.1.1.22). Catalysed by UDPglucose 6-dehydrogenase: FGKAn22_09160.
- O-Phospho-L-serine <=> L-Serine. O-Phospho-L-serine + H2O <=> L-Serine + Orthophosphate (R00582, EC 3.1.3.3). Catalysed by phosphoserine phosphatase: FGKAn22_16370.
- D-Fructose 1-phosphate <=> Glycerone phosphate. D-Fructose 1-phosphate <=> Glycerone phosphate + D-Glyceraldehyde (R02568, EC 4.1.2.13). Catalysed by fructose-bisphosphate aldolase, class II: FGKAn22_00200; fructose-bisphosphate aldolase, class I: FGKAn22_14920.
- D-Glucono-1,5-lactone <=> D-Gluconic acid. D-Glucono-1,5-lactone + H2O <=> D-Gluconic acid (R01519, EC 3.1.1.17). Catalysed by gluconolactonase: FGKAn22_21920.
- beta-D-Glucose <=> beta-D-Glucose 6-phosphate. ATP + beta-D-Glucose <=> ADP + beta-D-Glucose 6-phosphate (R01600, EC 2.7.1.2). Catalysed by glucokinase: glk (FGKAn22_12700).
- alpha-D-Glucose <=> alpha-D-Glucose 6-phosphate. ATP + alpha-D-Glucose <=> ADP + alpha-D-Glucose 6-phosphate (R01786, EC 2.7.1.2). Catalysed by glucokinase: glk.
- D-Glucose 1-phosphate <=> alpha-D-Glucose 6-phosphate (R00959, EC 5.4.2.2). Catalysed by phosphoglucomutase: pgm_2 (FGKAn22_22530); phosphomannomutase / phosphoglucomutase: pgm_1 (FGKAn22_08580).
- Benzoyl phosphate <=> Benzoate. Benzoyl phosphate + H2O <=> Benzoate + Orthophosphate (R01421, EC 3.6.1.7). Catalysed by acylphosphatase: FGKAn22_20420.
- L-Homoserine <=> O-Phospho-L-homoserine. ATP + L-Homoserine <=> ADP + O-Phospho-L-homoserine (R01771, EC 2.7.1.39). Catalysed by homoserine kinase type II: thrB (FGKAn22_22670).
- O-Phospho-L-homoserine <=> L-Threonine. O-Phospho-L-homoserine + H2O <=> L-Threonine + Orthophosphate (R01466, EC 4.2.3.1). Catalysed by threonine synthase: thrC (FGKAn22_06010).
- L-Homoserine <=> L-Aspartate 4-semialdehyde. L-Homoserine + NAD+ <=> L-Aspartate 4-semialdehyde + NADH + H+ (R01773, EC 1.1.1.3). Catalysed by homoserine dehydrogenase: hom (FGKAn22_06000).
- L-Homoserine <=> L-Aspartate 4-semialdehyde. L-Homoserine + NADP+ <=> L-Aspartate 4-semialdehyde + NADPH + H+ (R01775, EC 1.1.1.3). Catalysed by homoserine dehydrogenase: hom.
- L-Homoserine <=> O-Succinyl-L-homoserine. Succinyl-CoA + L-Homoserine <=> CoA + O-Succinyl-L-homoserine (R01777, EC 2.3.1.46). Catalysed by homoserine O-acetyltransferase/O-succinyltransferase: metX (FGKAn22_00760).
- epsilon-Caprolactone <=> 6-Hydroxyhexanoic acid. epsilon-Caprolactone + H2O <=> 6-Hydroxyhexanoic acid (R03751, EC 3.1.1.17). Catalysed by gluconolactonase: FGKAn22_21920.
- N-Succinyl-LL-2,6-diaminoheptanedioate <=> LL-2,6-Diaminoheptanedioate. N-Succinyl-LL-2,6-diaminoheptanedioate + H2O <=> Succinate + LL-2,6-Diaminoheptanedioate (R02734, EC 3.5.1.18). Catalysed by succinyl-diaminopimelate desuccinylase: dapE (FGKAn22_15020).
- LL-2,6-Diaminoheptanedioate <=> meso-2,6-Diaminoheptanedioate (R02735, EC 5.1.1.7). Catalysed by diaminopimelate epimerase: dapF (FGKAn22_01500).
- meso-2,6-Diaminoheptanedioate <=> L-Lysine. meso-2,6-Diaminoheptanedioate <=> L-Lysine + CO2 (R00451, EC 4.1.1.20). Catalysed by diaminopimelate decarboxylase: lysA (FGKAn22_19670).
- L-Fuculose 1-phosphate <=> (S)-Lactaldehyde + Glycerone phosphate. L-Fuculose 1-phosphate <=> Glycerone phosphate + (S)-Lactaldehyde (R02262, EC 4.1.2.17). Catalysed by L-fuculose-phosphate aldolase: FGKAn22_16130.
- 7-Methyl-3-oxo-6-octenoyl-CoA <=> 5-Methylhex-4-enoyl-CoA + Acetyl-CoA. 7-Methyl-3-oxo-6-octenoyl-CoA + CoA <=> 5-Methylhex-4-enoyl-CoA + Acetyl-CoA (R08091, EC 2.3.1.16). Catalysed by acetyl-CoA acyltransferase: fadA.
- 5-Methyl-3-oxo-4-hexenoyl-CoA <=> 3-Methylcrotonyl-CoA. 5-Methyl-3-oxo-4-hexenoyl-CoA + CoA <=> 3-Methylcrotonyl-CoA + Acetyl-CoA (R08095, EC 2.3.1.16). Catalysed by acetyl-CoA acyltransferase: fadA.
- O-Phospho-L-serine <=> 3-Phosphonooxypyruvate. O-Phospho-L-serine + 2-Oxoglutarate <=> 3-Phosphonooxypyruvate + L-Glutamate (R04173, EC 2.6.1.52). Catalysed by phosphoserine aminotransferase: serC (FGKAn22_08940).
- 2,3,4,5-Tetrahydrodipicolinate <=> (2S,4S)-4-Hydroxy-2,3,4,5-tetrahydrodipicolinate. 2,3,4,5-Tetrahydrodipicolinate + NAD+ + H2O <=> (2S,4S)-4-Hydroxy-2,3,4,5-tetrahydrodipicolinate + NADH + H+ (R04198, EC 1.17.1.8). Catalysed by 4-hydroxy-tetrahydrodipicolinate reductase: dapB (FGKAn22_05230).
- 2,3,4,5-Tetrahydrodipicolinate <=> (2S,4S)-4-Hydroxy-2,3,4,5-tetrahydrodipicolinate. 2,3,4,5-Tetrahydrodipicolinate + NADP+ + H2O <=> (2S,4S)-4-Hydroxy-2,3,4,5-tetrahydrodipicolinate + NADPH + H+ (R04199, EC 1.17.1.8). Catalysed by 4-hydroxy-tetrahydrodipicolinate reductase: dapB.
- 2,3,4,5-Tetrahydrodipicolinate <=> N-Succinyl-2-L-amino-6-oxoheptanedioate. Succinyl-CoA + 2,3,4,5-Tetrahydrodipicolinate + H2O <=> CoA + N-Succinyl-2-L-amino-6-oxoheptanedioate (R04365, EC 2.3.1.117). Catalysed by 2,3,4,5-tetrahydropyridine-2,6-dicarboxylate N-succinyltransferase: dapD (FGKAn22_14990).
- N-Succinyl-LL-2,6-diaminoheptanedioate <=> N-Succinyl-2-L-amino-6-oxoheptanedioate. N-Succinyl-LL-2,6-diaminoheptanedioate + 2-Oxoglutarate <=> N-Succinyl-2-L-amino-6-oxoheptanedioate + L-Glutamate (R04475, EC 2.6.1.17). Catalysed by acetylornithine/N-succinyldiaminopimelate aminotransferase: argD (FGKAn22_18010); N-succinyldiaminopimelate aminotransferase: FGKAn22_14980.
- Benzoylacetyl-CoA <=> Benzoyl-CoA. Benzoylacetyl-CoA + CoA <=> Benzoyl-CoA + Acetyl-CoA (R05506, EC 2.3.1.16). Catalysed by acetyl-CoA acyltransferase: fadA.
- Phenylpropanoate <=> cis-3-(Carboxy-ethyl)-3,5-cyclo-hexadiene-1,2-diol. Phenylpropanoate + Oxygen + NADH + H+ <=> cis-3-(Carboxy-ethyl)-3,5-cyclo-hexadiene-1,2-diol + NAD+ (R06782, EC 1.14.12.19). Catalysed by 3-phenylpropionate/trans-cinnamate dioxygenase ferredoxin reductase component: FGKAn22_16600.
- Trinitrotoluene <=> 4-Hydroxylamino-2,6-dinitrotoluene. Trinitrotoluene + 2 NADPH + 2 H+ <=> 4-Hydroxylamino-2,6-dinitrotoluene + 2 NADP+ + H2O (R08014, EC 1.-.-.-). Catalysed by N-ethylmaleimide reductase: morB (FGKAn22_20300).
- 2,4-Diamino-6-nitrotoluene <=> 2,4-Diamino-6-hydroxylaminotoluene (R08034, EC 1.2.7.1). Catalysed by pyruvate ferredoxin oxidoreductase alpha subunit: porA; pyruvate ferredoxin oxidoreductase beta subunit: FGKAn22_11200; pyruvate ferredoxin oxidoreductase gamma subunit: FGKAn22_11180.
- Trinitrotoluene <=> 4-Hydroxylamino-2,6-dinitrotoluene. Trinitrotoluene + 2 NADH + 2 H+ <=> 4-Hydroxylamino-2,6-dinitrotoluene + 2 NAD+ + H2O (R08017, EC 1.-.-.-). Catalysed by N-ethylmaleimide reductase: morB.
- Trinitrotoluene <=> 2-Hydroxylamino-4,6-dinitrotoluene. Trinitrotoluene + 2 NADH + 2 H+ <=> 2-Hydroxylamino-4,6-dinitrotoluene + 2 NAD+ + H2O (R08042, EC 1.-.-.-). Catalysed by N-ethylmaleimide reductase: morB.
- Links (R)-(+)-Citronellal and Citronellate. (R)-(+)-Citronellal + NAD+ + H2O <=> Citronellate + NADH + H+ (R08087, EC 1.2.1.-). Catalysed by citronellol/citronellal dehydrogenase: FGKAn22_08130.
- Links (S)-(-)-Citronellal and Citronellate. (S)-(-)-Citronellal + NAD+ + H2O <=> Citronellate + NADH + H+ (R08096, EC 1.2.1.-). Catalysed by citronellol/citronellal dehydrogenase: FGKAn22_08130.
- Links beta-Citronellol and (R)-(+)-Citronellal. beta-Citronellol + NAD+ <=> (R)-(+)-Citronellal + NADH + H+ (R10125, EC 1.1.1.-). Catalysed by citronellol/citronellal dehydrogenase: FGKAn22_08130.
- Links (-)-Citronellol and (S)-(-)-Citronellal. (-)-Citronellol + NAD+ <=> (S)-(-)-Citronellal + NADH + H+ (R10126, EC 1.1.1.-). Catalysed by citronellol/citronellal dehydrogenase: FGKAn22_08130.
- 3,24-Dioxocholest-4-en-26-oyl-CoA <=> 3-Oxochol-4-en-24-oyl-CoA. 3,24-Dioxocholest-4-en-26-oyl-CoA + CoA <=> 3-Oxochol-4-en-24-oyl-CoA + Propanoyl-CoA (R13467, EC 2.3.1.16). Catalysed by acetyl-CoA acyltransferase: fadA.
- 3,22-Dioxochol-4-en-24-oyl-CoA <=> 3-Oxopregnene-20-carboxyl-CoA. 3,22-Dioxochol-4-en-24-oyl-CoA + CoA <=> 3-Oxopregnene-20-carboxyl-CoA + Acetyl-CoA (R13471, EC 2.3.1.16). Catalysed by acetyl-CoA acyltransferase: fadA.
- 3-[(3aS,4S,5R,7aS)-5-Hydroxy-7a-methyl-1-oxooctahydro-1H-inden-4-yl]-3-oxopropanoyl-CoA <=> (3aS,4S,5R,7aS)-5-Hydroxy-7a-methyl-1-oxooctahydro-1H-indene-4-carboxyl-CoA + Acetyl-CoA. 3-[(3aS,4S,5R,7aS)-5-Hydroxy-7a-methyl-1-oxooctahydro-1H-inden-4-yl]-3-oxopropanoyl-CoA + CoA <=> (3aS,4S,5R,7aS)-5-Hydroxy-7a-methyl-1-oxooctahydro-1H-indene-4-carboxyl-CoA + Acetyl-CoA (R13479, EC 2.3.1.16). Catalysed by acetyl-CoA acyltransferase: fadA.
- 9-Carboxy-6-methyl-3,7-dioxononanoyl-CoA <=> 7-Carboxy-4-methyl-5-oxoheptanoyl-CoA. 9-Carboxy-6-methyl-3,7-dioxononanoyl-CoA + CoA <=> 7-Carboxy-4-methyl-5-oxoheptanoyl-CoA + Acetyl-CoA (R13483, EC 2.3.1.16). Catalysed by acetyl-CoA acyltransferase: fadA.

[Other genes on the map]
- fdx (FGKAn22_06860): 2Fe-2S ferredoxin [K04755]

[Modules complete in this genome]
- Pentose phosphate pathway, oxidative phase, glucose-6P => ribulose-5P (M00006)
- CAM (Crassulacean acid metabolism), dark (M00168)
- CAM (Crassulacean acid metabolism), light (M00169)
- Nitrogen fixation, nitrogen => ammonia (M00175)

[Related pathways]
- Glycolysis / Gluconeogenesis; Citrate cycle (TCA cycle); Pentose phosphate pathway; Fructose and mannose metabolism; Ascorbate and aldarate metabolism; Purine metabolism; Glycine, serine and threonine metabolism; Lysine biosynthesis; Lysine degradation; Tyrosine metabolism; Phenylalanine metabolism; Benzoate degradation; Inositol phosphate metabolism; Pyruvate metabolism; Aminobenzoate degradation; Glyoxylate and dicarboxylate metabolism; Nitrotoluene degradation; Methane metabolism; Carbon fixation by Calvin cycle; Other carbon fixation pathways; Vitamin B6 metabolism; Nicotinate and nicotinamide metabolism; Pinene, camphor and geraniol degradation; Nitrogen metabolism; Sulfur metabolism
